Glycine, serine, alanine, and threonine metabolism in Streptococcus pleomorphus DSM 20574
Subsystem of AGORA 1.03 Streptococcus pleomorphus DSM 20574, a genome-scale metabolic model of Streptococcus pleomorphus DSM 20574. It holds 15 reactions and 20 genes.

- L-aspartate(1-) + ATP => 4-Phospho-L-aspartate + ADP in the cytosol. aspartate kinase, irreversible, encoded by (g.207294.CDS.1186 or g.207294.CDS.1287) or g.207294.CDS.849.
- L-Aspartate 4-semialdehyde + Nicotinamide adenine dinucleotide phosphate + hydrogenphosphate <=> 4-Phospho-L-aspartate + proton + Nicotinamide adenine dinucleotide phosphate - reduced in the cytosol. aspartate-semialdehyde dehydrogenase (EC 1.2.1.11), encoded by g.207294.CDS.1657 or g.207294.CDS.1657.
- Choline sulfate + Water => Choline + proton + sulfate in the cytosol. Choline sulfate sulfohydrolase (EC 3.1.6.6), encoded by g.207294.CDS.864.
- Choline + Nicotinamide adenine dinucleotide => betaine aldehyde + proton + Nicotinamide adenine dinucleotide - reduced in the cytosol. choline dehydrogenase (EC 1.1.1, 1.1.1.1), encoded by g.207294.CDS.53.
- S-Aminomethyldihydrolipoylprotein + 5,6,7,8-Tetrahydrofolate => Dihydrolipolprotein + 5,10-Methylenetetrahydrofolate + Ammonium in the cytosol. glycine cleavage complex (EC 2.1.2.10), encoded by g.207294.CDS.1910.
- L-serine + 5,6,7,8-Tetrahydrofolate <=> Glycine + Water + 5,10-Methylenetetrahydrofolate in the cytosol. Glycine Hydroxymethyltransferase, Reversible (EC 2.1.2.1), encoded by g.207294.CDS.118.
- L-homoserine + Nicotinamide adenine dinucleotide <=> L-Aspartate 4-semialdehyde + proton + Nicotinamide adenine dinucleotide - reduced in the cytosol. homoserine dehydrogenase (NADH), encoded by g.207294.CDS.1185 or g.207294.CDS.1185.
- L-homoserine + Nicotinamide adenine dinucleotide phosphate <=> L-Aspartate 4-semialdehyde + proton + Nicotinamide adenine dinucleotide phosphate - reduced in the cytosol. homoserine dehydrogenase (NADPH) (EC 1.1.1.3), encoded by g.207294.CDS.1185 or g.207294.CDS.1185.
- ATP + L-homoserine => ADP + proton + O-phosphonato-L-homoserine(2-) in the cytosol. homoserine kinase (EC 2.7.1.39), encoded by g.207294.CDS.1376.
- Water + O-phosphonato-L-homoserine(2-) => hydrogenphosphate + L-threonine in the cytosol. Threonine Synthase (EC 4.2.3.1), encoded by g.207294.CDS.1028.
- L-threonine => acetaldehyde + Glycine in the cytosol. Threonine aldolase, encoded by g.207294.CDS.91.
- L-threonine => 2-Oxobutanoate + Ammonium in the cytosol. L-Threonine Deaminase (EC 4.3.1.19), encoded by g.207294.CDS.1475.
- 3-Phospho-D-glycerate + Nicotinamide adenine dinucleotide <=> 3-phosphonatooxypyruvate(3-) + proton + Nicotinamide adenine dinucleotide - reduced in the cytosol. 3-Phospho-D-glycerateNAD+ 2-oxidoreductase, encoded by g.207294.CDS.1484 or g.207294.CDS.1893 or g.207294.CDS.1823 or g.207294.CDS.1652.
- 3-phosphonatooxypyruvate(3-) + L-glutamate(1-) => 2-Oxoglutarate + O-Phospho-L-serine in the cytosol. Phosphoserine Transaminase (EC 2.6.1.52), encoded by g.207294.CDS.1907.
- Water + O2 + Sarcosine => formaldehyde + Glycine + Hydrogen peroxide in the cytosol. sarcosine oxidase (EC 1.5.3.1), encoded by (g.207294.CDS.460 or g.207294.CDS.137) and unknown gene.

Genes: g.207294.CDS.1657, g.207294.CDS.1186, g.207294.CDS.1287, g.207294.CDS.849, g.207294.CDS.53, g.207294.CDS.864, g.207294.CDS.1910, g.207294.CDS.118, g.207294.CDS.1185, g.207294.CDS.1376, g.207294.CDS.1484, g.207294.CDS.1893, g.207294.CDS.1823, g.207294.CDS.1652, g.207294.CDS.1907, g.207294.CDS.460, g.207294.CDS.137, g.207294.CDS.91, g.207294.CDS.1475, g.207294.CDS.1028